Fatty acid metabolism - Brucella suis bv. 1
KEGG pathway bsf01212
Organism: Brucella suis bv. 1 (Prokaryotes > Bacteria > Alphaproteobacteria > Brucella)
The steps and any description are KEGG's general ones. This genome's genes are matched to them by orthology.
Class: Pathway map

## Fatty acid biosynthesis, elongation (module M00083, complete in this genome)
Step 1: Acetyl-[acyl-carrier protein] + Malonyl-[acyl-carrier protein] => Acetoacetyl-[acp]. Acetyl-[acyl-carrier protein] + Malonyl-[acyl-carrier protein] <=> Acetoacetyl-[acp] + CO2 + Acyl-carrier protein (R04355, EC 2.3.1.179, 2.3.1.41). Catalysed by 3-oxoacyl-[acyl-carrier-protein] synthase I: fabB (BSS2_I2106); 3-oxoacyl-[acyl-carrier-protein] synthase II: fabF (BSS2_I0451), BSS2_I0835, BSS2_I0836.
Step 2: Acetoacetyl-[acp] => (3R)-3-Hydroxybutanoyl-[acyl-carrier protein]. (3R)-3-Hydroxybutanoyl-[acyl-carrier protein] + NADP+ <=> Acetoacetyl-[acp] + NADPH + H+ (R04533, EC 1.1.1.100). Catalysed by 3-oxoacyl-[acyl-carrier protein] reductase: fabG (BSS2_I0448), fabG (BSS2_I1977), BSS2_II0029, fabG (BSS2_II0378), BSS2_II0739, fabG (BSS2_II0961).
Step 3: (3R)-3-Hydroxybutanoyl-[acyl-carrier protein] => But-2-enoyl-[acyl-carrier protein]. (3R)-3-Hydroxybutanoyl-[acyl-carrier protein] <=> But-2-enoyl-[acyl-carrier protein] + H2O (R04428, EC 4.2.1.59). Catalysed by 3-hydroxyacyl-[acyl-carrier protein] dehydratase / trans-2-decenoyl-[acyl-carrier protein] isomerase: fabA (BSS2_I2107); 3-hydroxyacyl-[acyl-carrier-protein] dehydratase: fabZ (BSS2_I1121).
Step 4: But-2-enoyl-[acyl-carrier protein] => Butyryl-[acp]. Butyryl-[acp] + NAD+ <=> But-2-enoyl-[acyl-carrier protein] + NADH + H+ (R04429, EC 1.3.1.9). Catalysed by enoyl-[acyl-carrier protein] reductase I: fabI-1 (BSS2_I0412), fabI-2 (BSS2_I2105). Alternatively: Butyryl-[acp] + NADP+ <=> But-2-enoyl-[acyl-carrier protein] + NADPH + H+ (R04430, EC 1.3.1.10). Catalysed by enoyl-[acyl-carrier protein] reductase I: fabI-1, fabI-2.
Step 5: Butyryl-[acp] + Malonyl-[acyl-carrier protein] => 3-Oxohexanoyl-[acp]. Butyryl-[acp] + Malonyl-[acyl-carrier protein] <=> 3-Oxohexanoyl-[acp] + CO2 + Acyl-carrier protein (R04952, EC 2.3.1.179, 2.3.1.41). Catalysed by 3-oxoacyl-[acyl-carrier-protein] synthase I: fabB; 3-oxoacyl-[acyl-carrier-protein] synthase II: fabF, BSS2_I0835, BSS2_I0836.
Step 6: 3-Oxohexanoyl-[acp] => (3R)-3-Hydroxyhexanoyl-[acyl-carrier protein]. (3R)-3-Hydroxyhexanoyl-[acyl-carrier protein] + NADP+ <=> 3-Oxohexanoyl-[acp] + NADPH + H+ (R04953, EC 1.1.1.100). Catalysed by 3-oxoacyl-[acyl-carrier protein] reductase: fabG, BSS2_II0029, BSS2_II0739.
Step 7: (3R)-3-Hydroxyhexanoyl-[acyl-carrier protein] => trans-Hex-2-enoyl-[acp]. (3R)-3-Hydroxyhexanoyl-[acyl-carrier protein] <=> trans-Hex-2-enoyl-[acp] + H2O (R04954, EC 4.2.1.59). Catalysed by 3-hydroxyacyl-[acyl-carrier protein] dehydratase / trans-2-decenoyl-[acyl-carrier protein] isomerase: fabA; 3-hydroxyacyl-[acyl-carrier-protein] dehydratase: fabZ.
Step 8: trans-Hex-2-enoyl-[acp] => Hexanoyl-[acp]. Hexanoyl-[acp] + NAD+ <=> trans-Hex-2-enoyl-[acp] + NADH + H+ (R04955, EC 1.3.1.9). Catalysed by enoyl-[acyl-carrier protein] reductase I: fabI-1, fabI-2. Alternatively: Hexanoyl-[acp] + NADP+ <=> trans-Hex-2-enoyl-[acp] + NADPH + H+ (R04956, EC 1.3.1.10). Catalysed by enoyl-[acyl-carrier protein] reductase I: fabI-1, fabI-2.
Step 9: Hexanoyl-[acp] + Malonyl-[acyl-carrier protein] => 3-Oxooctanoyl-[acp]. Hexanoyl-[acp] + Malonyl-[acyl-carrier protein] <=> 3-Oxooctanoyl-[acp] + CO2 + Acyl-carrier protein (R04957, EC 2.3.1.179, 2.3.1.41). Catalysed by 3-oxoacyl-[acyl-carrier-protein] synthase I: fabB; 3-oxoacyl-[acyl-carrier-protein] synthase II: fabF, BSS2_I0835, BSS2_I0836.
Step 10: 3-Oxooctanoyl-[acp] => (3R)-3-Hydroxyoctanoyl-[acyl-carrier protein]. (3R)-3-Hydroxyoctanoyl-[acyl-carrier protein] + NADP+ <=> 3-Oxooctanoyl-[acp] + NADPH + H+ (R04536, EC 1.1.1.100). Catalysed by 3-oxoacyl-[acyl-carrier protein] reductase: fabG, BSS2_II0029, BSS2_II0739.
Step 11: (3R)-3-Hydroxyoctanoyl-[acyl-carrier protein] => trans-Oct-2-enoyl-[acp]. (3R)-3-Hydroxyoctanoyl-[acyl-carrier protein] <=> trans-Oct-2-enoyl-[acp] + H2O (R04537, EC 4.2.1.59). Catalysed by 3-hydroxyacyl-[acyl-carrier protein] dehydratase / trans-2-decenoyl-[acyl-carrier protein] isomerase: fabA; 3-hydroxyacyl-[acyl-carrier-protein] dehydratase: fabZ.
Step 12: trans-Oct-2-enoyl-[acp] => Octanoyl-[acp]. Octanoyl-[acp] + NAD+ <=> trans-Oct-2-enoyl-[acp] + NADH + H+ (R04958, EC 1.3.1.9). Catalysed by enoyl-[acyl-carrier protein] reductase I: fabI-1, fabI-2. Alternatively: Octanoyl-[acp] + NADP+ <=> trans-Oct-2-enoyl-[acp] + NADPH + H+ (R04959, EC 1.3.1.10). Catalysed by enoyl-[acyl-carrier protein] reductase I: fabI-1, fabI-2.
Step 13: Octanoyl-[acp] + Malonyl-[acyl-carrier protein] => 3-Oxodecanoyl-[acp]. Octanoyl-[acp] + Malonyl-[acyl-carrier protein] <=> 3-Oxodecanoyl-[acp] + CO2 + Acyl-carrier protein (R04960, EC 2.3.1.179, 2.3.1.41). Catalysed by 3-oxoacyl-[acyl-carrier-protein] synthase I: fabB; 3-oxoacyl-[acyl-carrier-protein] synthase II: fabF, BSS2_I0835, BSS2_I0836.
Step 14: 3-Oxodecanoyl-[acp] => (3R)-3-Hydroxydecanoyl-[acyl-carrier protein]. (3R)-3-Hydroxydecanoyl-[acyl-carrier protein] + NADP+ <=> 3-Oxodecanoyl-[acp] + NADPH (R04534, EC 1.1.1.100). Catalysed by 3-oxoacyl-[acyl-carrier protein] reductase: fabG, BSS2_II0029, BSS2_II0739.
Step 15: (3R)-3-Hydroxydecanoyl-[acyl-carrier protein] => trans-Dec-2-enoyl-[acp]. (3R)-3-Hydroxydecanoyl-[acyl-carrier protein] <=> trans-Dec-2-enoyl-[acp] + H2O (R04535, EC 4.2.1.59). Catalysed by 3-hydroxyacyl-[acyl-carrier protein] dehydratase / trans-2-decenoyl-[acyl-carrier protein] isomerase: fabA; 3-hydroxyacyl-[acyl-carrier-protein] dehydratase: fabZ.
Step 16: trans-Dec-2-enoyl-[acp] => Decanoyl-[acp]. Decanoyl-[acp] + NAD+ <=> trans-Dec-2-enoyl-[acp] + NADH + H+ (R04961, EC 1.3.1.9). Catalysed by enoyl-[acyl-carrier protein] reductase I: fabI-1, fabI-2. Alternatively: Decanoyl-[acp] + NADP+ <=> trans-Dec-2-enoyl-[acp] + NADPH + H+ (R04962, EC 1.3.1.10). Catalysed by enoyl-[acyl-carrier protein] reductase I: fabI-1, fabI-2.
Step 17: Decanoyl-[acp] + Malonyl-[acyl-carrier protein] => 3-Oxododecanoyl-[acp]. Decanoyl-[acp] + Malonyl-[acyl-carrier protein] <=> 3-Oxododecanoyl-[acp] + CO2 + Acyl-carrier protein (R04963, EC 2.3.1.179, 2.3.1.41). Catalysed by 3-oxoacyl-[acyl-carrier-protein] synthase I: fabB; 3-oxoacyl-[acyl-carrier-protein] synthase II: fabF, BSS2_I0835, BSS2_I0836.
Step 18: 3-Oxododecanoyl-[acp] => (3R)-3-Hydroxydodecanoyl-[acyl-carrier protein]. (3R)-3-Hydroxydodecanoyl-[acyl-carrier protein] + NADP+ <=> 3-Oxododecanoyl-[acp] + NADPH + H+ (R04964, EC 1.1.1.100). Catalysed by 3-oxoacyl-[acyl-carrier protein] reductase: fabG, BSS2_II0029, BSS2_II0739.
Step 19: (3R)-3-Hydroxydodecanoyl-[acyl-carrier protein] => trans-Dodec-2-enoyl-[acp]. (3R)-3-Hydroxydodecanoyl-[acyl-carrier protein] <=> trans-Dodec-2-enoyl-[acp] + H2O (R04965, EC 4.2.1.59). Catalysed by 3-hydroxyacyl-[acyl-carrier protein] dehydratase / trans-2-decenoyl-[acyl-carrier protein] isomerase: fabA; 3-hydroxyacyl-[acyl-carrier-protein] dehydratase: fabZ.
Step 20: trans-Dodec-2-enoyl-[acp] => Dodecanoyl-[acyl-carrier protein]. Dodecanoyl-[acyl-carrier protein] + NAD+ <=> trans-Dodec-2-enoyl-[acp] + NADH + H+ (R04724, EC 1.3.1.9). Catalysed by enoyl-[acyl-carrier protein] reductase I: fabI-1, fabI-2. Alternatively: Dodecanoyl-[acyl-carrier protein] + NADP+ <=> trans-Dodec-2-enoyl-[acp] + NADPH + H+ (R04725, EC 1.3.1.10). Catalysed by enoyl-[acyl-carrier protein] reductase I: fabI-1, fabI-2.
Step 21: Dodecanoyl-[acyl-carrier protein] + Malonyl-[acyl-carrier protein] => 3-Oxotetradecanoyl-[acp]. Dodecanoyl-[acyl-carrier protein] + Malonyl-[acyl-carrier protein] <=> 3-Oxotetradecanoyl-[acp] + CO2 + Acyl-carrier protein (R04726, EC 2.3.1.179, 2.3.1.41). Catalysed by 3-oxoacyl-[acyl-carrier-protein] synthase I: fabB; 3-oxoacyl-[acyl-carrier-protein] synthase II: fabF, BSS2_I0835, BSS2_I0836.
Step 22: 3-Oxotetradecanoyl-[acp] => (3R)-3-Hydroxytetradecanoyl-[acyl-carrier protein]. (3R)-3-Hydroxytetradecanoyl-[acyl-carrier protein] + NADP+ <=> 3-Oxotetradecanoyl-[acp] + NADPH + H+ (R04566, EC 1.1.1.100). Catalysed by 3-oxoacyl-[acyl-carrier protein] reductase: fabG, BSS2_II0029, BSS2_II0739.
Step 23: (3R)-3-Hydroxytetradecanoyl-[acyl-carrier protein] => trans-Tetradec-2-enoyl-[acp]. (3R)-3-Hydroxytetradecanoyl-[acyl-carrier protein] <=> trans-Tetradec-2-enoyl-[acp] + H2O (R04568, EC 4.2.1.59). Catalysed by 3-hydroxyacyl-[acyl-carrier protein] dehydratase / trans-2-decenoyl-[acyl-carrier protein] isomerase: fabA; 3-hydroxyacyl-[acyl-carrier-protein] dehydratase: fabZ.
Step 24: trans-Tetradec-2-enoyl-[acp] => Tetradecanoyl-[acp]. Tetradecanoyl-[acp] + NAD+ <=> trans-Tetradec-2-enoyl-[acp] + NADH + H+ (R04966, EC 1.3.1.9). Catalysed by enoyl-[acyl-carrier protein] reductase I: fabI-1, fabI-2. Alternatively: Tetradecanoyl-[acp] + NADP+ <=> trans-Tetradec-2-enoyl-[acp] + NADPH + H+ (R04967, EC 1.3.1.10). Catalysed by enoyl-[acyl-carrier protein] reductase I: fabI-1, fabI-2.
Step 25: Tetradecanoyl-[acp] + Malonyl-[acyl-carrier protein] => 3-Oxohexadecanoyl-[acp]. Tetradecanoyl-[acp] + Malonyl-[acyl-carrier protein] <=> 3-Oxohexadecanoyl-[acp] + CO2 + Acyl-carrier protein (R04968, EC 2.3.1.179, 2.3.1.41). Catalysed by 3-oxoacyl-[acyl-carrier-protein] synthase I: fabB; 3-oxoacyl-[acyl-carrier-protein] synthase II: fabF, BSS2_I0835, BSS2_I0836.
Step 26: 3-Oxohexadecanoyl-[acp] => (3R)-3-Hydroxypalmitoyl-[acyl-carrier protein]. (3R)-3-Hydroxypalmitoyl-[acyl-carrier protein] + NADP+ <=> 3-Oxohexadecanoyl-[acp] + NADPH + H+ (R04543, EC 1.1.1.100). Catalysed by 3-oxoacyl-[acyl-carrier protein] reductase: fabG, BSS2_II0029, BSS2_II0739.
Step 27: (3R)-3-Hydroxypalmitoyl-[acyl-carrier protein] => trans-Hexadec-2-enoyl-[acp]. (3R)-3-Hydroxypalmitoyl-[acyl-carrier protein] <=> trans-Hexadec-2-enoyl-[acp] + H2O (R04544, EC 4.2.1.59). Catalysed by 3-hydroxyacyl-[acyl-carrier protein] dehydratase / trans-2-decenoyl-[acyl-carrier protein] isomerase: fabA; 3-hydroxyacyl-[acyl-carrier-protein] dehydratase: fabZ.
Step 28: trans-Hexadec-2-enoyl-[acp] => Hexadecanoyl-[acp]. Hexadecanoyl-[acp] + NAD+ <=> trans-Hexadec-2-enoyl-[acp] + NADH + H+ (R04969, EC 1.3.1.9). Catalysed by enoyl-[acyl-carrier protein] reductase I: fabI-1, fabI-2. Alternatively: Hexadecanoyl-[acp] + NADP+ <=> trans-Hexadec-2-enoyl-[acp] + NADPH + H+ (R04970, EC 1.3.1.10). Catalysed by enoyl-[acyl-carrier protein] reductase I: fabI-1, fabI-2.

## Fatty acid biosynthesis, initiation (module M00082, complete in this genome)
Step 1: Acetyl-CoA => Malonyl-CoA. ATP + Acetyl-CoA + HCO3- <=> ADP + Orthophosphate + Malonyl-CoA (R00742, EC 6.4.1.2). Catalysed by acetyl-CoA carboxylase, biotin carboxylase subunit: accC (BSS2_I0887); acetyl-CoA carboxylase carboxyl transferase subunit alpha: accA (BSS2_I1966); acetyl-CoA carboxylase carboxyl transferase subunit beta: accD (BSS2_I2041); acetyl-CoA carboxylase biotin carboxyl carrier protein: accB (BSS2_I0888).
Step 2: Malonyl-CoA => Malonyl-[acyl-carrier protein]. Malonyl-CoA + Acyl-carrier protein <=> CoA + Malonyl-[acyl-carrier protein] (R01626, EC 2.3.1.39). Catalysed by [acyl-carrier-protein] S-malonyltransferase: fabD (BSS2_I0447).
Step 3: From the substrate of step 1: Acetyl-CoA => Acetyl-[acyl-carrier protein]. Reaction R01624. No gene is listed for this step.
Step 4: Acetyl-[acyl-carrier protein] + Malonyl-[acyl-carrier protein] => Acetoacetyl-[acp]. Reaction R04355 (fabB, fabF, BSS2_I0835, BSS2_I0836), as in step 1 of module M00083.
* Alternative to steps 3-4: Acetyl-CoA + Malonyl-[acyl-carrier protein] => Acetoacetyl-[acp]. Acetyl-CoA + Malonyl-[acyl-carrier protein] <=> Acetoacetyl-[acp] + CoA + CO2 (R10707, EC 2.3.1.180). Catalysed by 3-oxoacyl-[acyl-carrier-protein] synthase III: fabH (BSS2_I0759), BSS2_II0464.

## beta-Oxidation (module M00087, partly present)
Step 1: Palmitoyl-CoA => trans-Hexadec-2-enoyl-CoA. Palmitoyl-CoA + FAD <=> trans-Hexadec-2-enoyl-CoA + FADH2 (R01279, EC 1.3.8.7). Catalysed by acyl-CoA dehydrogenase: BSS2_II0758.
Step 2: trans-Hexadec-2-enoyl-CoA <=> (S)-3-Hydroxyhexadecanoyl-CoA. (S)-3-Hydroxyhexadecanoyl-CoA <=> trans-Hexadec-2-enoyl-CoA + H2O (R04738, EC 4.2.1.17). Catalysed by enoyl-CoA hydratase: BSS2_I2118, BSS2_II0210, BSS2_II1034; 3-hydroxyacyl-CoA dehydrogenase / enoyl-CoA hydratase / 3-hydroxybutyryl-CoA epimerase: fadB (BSS2_II0753).
Step 3: (S)-3-Hydroxyhexadecanoyl-CoA <=> 3-Oxopalmitoyl-CoA. (S)-3-Hydroxyhexadecanoyl-CoA + NAD+ <=> 3-Oxopalmitoyl-CoA + NADH + H+ (R04737, EC 1.1.1.35). Catalysed by 3-hydroxyacyl-CoA dehydrogenase / enoyl-CoA hydratase / 3-hydroxybutyryl-CoA epimerase: fadB.
Step 4: 3-Oxopalmitoyl-CoA <=> Tetradecanoyl-CoA + Acetyl-CoA. Reaction R03991. No gene is listed for this step.
Step 5: Tetradecanoyl-CoA => trans-Tetradec-2-enoyl-CoA. Tetradecanoyl-CoA + FAD <=> trans-Tetradec-2-enoyl-CoA + FADH2 (R03990, EC 1.3.8.7). Catalysed by acyl-CoA dehydrogenase: BSS2_II0758.
Step 6: trans-Tetradec-2-enoyl-CoA <=> (S)-3-Hydroxytetradecanoyl-CoA. (S)-3-Hydroxytetradecanoyl-CoA <=> trans-Tetradec-2-enoyl-CoA + H2O (R04740, EC 4.2.1.17). Catalysed by enoyl-CoA hydratase: BSS2_I2118, BSS2_II0210, BSS2_II1034; 3-hydroxyacyl-CoA dehydrogenase / enoyl-CoA hydratase / 3-hydroxybutyryl-CoA epimerase: fadB.
Step 7: (S)-3-Hydroxytetradecanoyl-CoA <=> 3-Oxotetradecanoyl-CoA. (S)-3-Hydroxytetradecanoyl-CoA + NAD+ <=> 3-Oxotetradecanoyl-CoA + NADH (R04739, EC 1.1.1.35). Catalysed by 3-hydroxyacyl-CoA dehydrogenase / enoyl-CoA hydratase / 3-hydroxybutyryl-CoA epimerase: fadB.
Step 8: 3-Oxotetradecanoyl-CoA <=> Lauroyl-CoA + Acetyl-CoA. Reaction R03858. No gene is listed for this step.
Step 9: Lauroyl-CoA => 2-trans-Dodecenoyl-CoA. Lauroyl-CoA + FAD <=> 2-trans-Dodecenoyl-CoA + FADH2 (R03857, EC 1.3.8.7). Catalysed by acyl-CoA dehydrogenase: BSS2_II0758.
Step 10: 2-trans-Dodecenoyl-CoA <=> (S)-3-Hydroxydodecanoyl-CoA. (S)-3-Hydroxydodecanoyl-CoA <=> 2-trans-Dodecenoyl-CoA + H2O (R04170, EC 4.2.1.17). Catalysed by enoyl-CoA hydratase: BSS2_I2118, BSS2_II0210, BSS2_II1034; 3-hydroxyacyl-CoA dehydrogenase / enoyl-CoA hydratase / 3-hydroxybutyryl-CoA epimerase: fadB.
Step 11: (S)-3-Hydroxydodecanoyl-CoA <=> 3-Oxododecanoyl-CoA. (S)-3-Hydroxydodecanoyl-CoA + NAD+ <=> 3-Oxododecanoyl-CoA + NADH + H+ (R04741, EC 1.1.1.35). Catalysed by 3-hydroxyacyl-CoA dehydrogenase / enoyl-CoA hydratase / 3-hydroxybutyryl-CoA epimerase: fadB.
Step 12: 3-Oxododecanoyl-CoA <=> Decanoyl-CoA + Acetyl-CoA. Reaction R04742. No gene is listed for this step.
Step 13: Decanoyl-CoA => trans-Dec-2-enoyl-CoA. Decanoyl-CoA + FAD <=> trans-Dec-2-enoyl-CoA + FADH2 (R04754, EC 1.3.8.7). Catalysed by acyl-CoA dehydrogenase: BSS2_II0758.
Step 14: trans-Dec-2-enoyl-CoA <=> (S)-Hydroxydecanoyl-CoA. (S)-Hydroxydecanoyl-CoA <=> trans-Dec-2-enoyl-CoA + H2O (R04744, EC 4.2.1.17). Catalysed by enoyl-CoA hydratase: BSS2_I2118, BSS2_II0210, BSS2_II1034; 3-hydroxyacyl-CoA dehydrogenase / enoyl-CoA hydratase / 3-hydroxybutyryl-CoA epimerase: fadB.
Step 15: (S)-Hydroxydecanoyl-CoA <=> 3-Oxodecanoyl-CoA. Reaction R04743. No gene is listed for this step.
Step 16: 3-Oxodecanoyl-CoA <=> Octanoyl-CoA + Acetyl-CoA. Reaction R03778. No gene is listed for this step.
Step 17: Octanoyl-CoA => trans-Oct-2-enoyl-CoA. Octanoyl-CoA + FAD <=> trans-Oct-2-enoyl-CoA + FADH2 (R03777, EC 1.3.8.7). Catalysed by acyl-CoA dehydrogenase: BSS2_II0758.
Step 18: trans-Oct-2-enoyl-CoA <=> (S)-3-Hydroxyoctanoyl-CoA. (S)-3-Hydroxyoctanoyl-CoA <=> trans-Oct-2-enoyl-CoA + H2O (R04746, EC 4.2.1.17). Catalysed by enoyl-CoA hydratase: BSS2_I2118, BSS2_II0210, BSS2_II1034; 3-hydroxyacyl-CoA dehydrogenase / enoyl-CoA hydratase / 3-hydroxybutyryl-CoA epimerase: fadB.
Step 19: (S)-3-Hydroxyoctanoyl-CoA <=> 3-Oxooctanoyl-CoA. (S)-3-Hydroxyoctanoyl-CoA + NAD+ <=> 3-Oxooctanoyl-CoA + NADH + H+ (R04745, EC 1.1.1.35). Catalysed by 3-hydroxyacyl-CoA dehydrogenase / enoyl-CoA hydratase / 3-hydroxybutyryl-CoA epimerase: fadB.
Step 20: 3-Oxooctanoyl-CoA <=> Hexanoyl-CoA + Acetyl-CoA. Reaction R04747. No gene is listed for this step.
Step 21: Hexanoyl-CoA => trans-Hex-2-enoyl-CoA. Hexanoyl-CoA + FAD <=> trans-Hex-2-enoyl-CoA + FADH2 (R04751, EC 1.3.8.1, 1.3.8.7). Catalysed by butyryl-CoA dehydrogenase: BSS2_II0426; acyl-CoA dehydrogenase: BSS2_II0758.
Step 22: trans-Hex-2-enoyl-CoA <=> (S)-Hydroxyhexanoyl-CoA. (S)-Hydroxyhexanoyl-CoA <=> trans-Hex-2-enoyl-CoA + H2O (R04749, EC 4.2.1.17). Catalysed by enoyl-CoA hydratase: BSS2_I2118, BSS2_II0210, BSS2_II1034; 3-hydroxyacyl-CoA dehydrogenase / enoyl-CoA hydratase / 3-hydroxybutyryl-CoA epimerase: fadB.
Step 23: (S)-Hydroxyhexanoyl-CoA <=> 3-Oxohexanoyl-CoA. (S)-Hydroxyhexanoyl-CoA + NAD+ <=> 3-Oxohexanoyl-CoA + NADH + H+ (R04748, EC 1.1.1.35). Catalysed by 3-hydroxyacyl-CoA dehydrogenase / enoyl-CoA hydratase / 3-hydroxybutyryl-CoA epimerase: fadB.
Step 24: 3-Oxohexanoyl-CoA <=> Butanoyl-CoA + Acetyl-CoA. Acetyl-CoA + Butanoyl-CoA <=> CoA + 3-Oxohexanoyl-CoA (R01177, EC 2.3.1.9). Catalysed by acetyl-CoA C-acetyltransferase: phbA-1 (BSS2_I1717), phbA-2 (BSS2_II0427), BSS2_II0754.
Step 25: Butanoyl-CoA <=> Crotonoyl-CoA. Butanoyl-CoA + FAD <=> FADH2 + Crotonoyl-CoA (R01175, EC 1.3.8.1, 1.3.8.7). Catalysed by butyryl-CoA dehydrogenase: BSS2_II0426; acyl-CoA dehydrogenase: BSS2_II0758.
Step 26: Crotonoyl-CoA <=> (S)-3-Hydroxybutanoyl-CoA. (S)-3-Hydroxybutanoyl-CoA <=> Crotonoyl-CoA + H2O (R03026, EC 4.2.1.17). Catalysed by enoyl-CoA hydratase: BSS2_I2118, BSS2_II0210, BSS2_II1034; 3-hydroxyacyl-CoA dehydrogenase / enoyl-CoA hydratase / 3-hydroxybutyryl-CoA epimerase: fadB.
Step 27: (S)-3-Hydroxybutanoyl-CoA <=> Acetoacetyl-CoA. (S)-3-Hydroxybutanoyl-CoA + NAD+ <=> Acetoacetyl-CoA + NADH + H+ (R01975, EC 1.1.1.35). Catalysed by 3-hydroxyacyl-CoA dehydrogenase / enoyl-CoA hydratase / 3-hydroxybutyryl-CoA epimerase: fadB.
Step 28: Acetoacetyl-CoA <=> Acetyl-CoA. 2 Acetyl-CoA <=> CoA + Acetoacetyl-CoA (R00238, EC 2.3.1.9). Catalysed by acetyl-CoA C-acetyltransferase: phbA-1, phbA-2, BSS2_II0754.

## Further reactions
* Hexadecanoic acid => Palmitoyl-CoA. ATP + Hexadecanoic acid + CoA <=> AMP + Palmitoyl-CoA + Diphosphate (R01280, EC 6.2.1.3). Catalysed by long-chain-fatty-acid---CoA ligase: fadD (BSS2_I0285).
* Hexadecanoyl-[acp] => 3-Oxostearoyl-[acp]. Hexadecanoyl-[acp] + Malonyl-[acyl-carrier protein] <=> 3-Oxostearoyl-[acp] + Acyl-carrier protein + CO2 (R07762, EC 2.3.1.179, 2.3.1.41). Catalysed by 3-oxoacyl-[acyl-carrier-protein] synthase I: fabB; 3-oxoacyl-[acyl-carrier-protein] synthase II: fabF, BSS2_I0835, BSS2_I0836.
* 3-Oxostearoyl-[acp] => (3R)-3-Hydroxyoctadecanoyl-[acyl-carrier protein]. 3-Oxostearoyl-[acp] + NADPH + H+ <=> (3R)-3-Hydroxyoctadecanoyl-[acyl-carrier protein] + NADP+ (R07763, EC 1.1.1.100). Catalysed by 3-oxoacyl-[acyl-carrier protein] reductase: fabG, BSS2_II0029, BSS2_II0739.
* (3R)-3-Hydroxyoctadecanoyl-[acyl-carrier protein] => (2E)-Octadecenoyl-[acp]. (3R)-3-Hydroxyoctadecanoyl-[acyl-carrier protein] <=> (2E)-Octadecenoyl-[acp] + H2O (R07764, EC 2.3.1.-, 4.2.1.-). Catalysed by 3-hydroxyacyl-[acyl-carrier-protein] dehydratase: fabZ.
* (2E)-Octadecenoyl-[acp] => Octadecanoyl-[acyl-carrier protein]. (2E)-Octadecenoyl-[acp] + NADH + H+ <=> Octadecanoyl-[acyl-carrier protein] + NAD+ (R07765, EC 1.3.1.9). Catalysed by enoyl-[acyl-carrier protein] reductase I: fabI-1, fabI-2.

## Modules complete in this genome
* beta-Oxidation, acyl-CoA synthesis (M00086)
* Fatty acid biosynthesis, initiation (M00082)
* Fatty acid biosynthesis, elongation (M00083)
